KBase model GCF_000832605.1: Glycerolipid metabolism
Organism: Bacillus mycoides
3 reactions and 7 genes.
The model file names no subsystems; reactions are grouped by the subsystem or pathway that their identifiers have in BiGG, VMH, KEGG or MetaCyc, so a group may be only a fragment of its pathway.

1. ATP:glycerol 3-phosphotransferase, EC 2.7.1.30
   ATP + Glycerol <=> ADP + H+ + Glycerol-3-phosphate  (cytosol)
   Genes: BG05_RS25860

2. Glycerol:NAD+ oxidoreductase, EC 1.1.1.-, 1.1.1.1, 1.1.1.21
   NAD + Glycerol <=> NADH + H+ + D-Glyceraldehyde  (cytosol)
   Genes: BG05_RS20475 and BG05_RS18350 and BG05_RS10065

3. D-Glyceraldehyde:NAD+ oxidoreductase, EC 1.2.1.3
   H2O + NAD + D-Glyceraldehyde => NADH + 2 H+ + Glycerate  (cytosol)
   Genes: BG05_RS24725 and BG05_RS14075 and BG05_RS14465

Genes: BG05_RS25860, BG05_RS20475, BG05_RS18350, BG05_RS10065, BG05_RS24725, BG05_RS14075, BG05_RS14465